Reactions with no subsystem in an organism or community that the file does not name
Subsystem of lane121s003960_shovill (franciscozorrilla/soil_auxo), a genome-scale metabolic model of an organism or community that the file does not name. It holds 4 reactions and 1 gene.

reaction | equation | compartment | EC | gene rule | PMID
1 4 dihydroxy 2 naphthoate octaprenyltransferase | 1,4-Dihydroxy-2-naphthoate + NAD+ + All-trans-Octaprenyl diphosphate → 2-Demethylmenaquinone 8 + CO2 + NADH + Diphosphate | cytosol | - | - | -
MTAM_1 | 5-Formyltetrahydrofolate + H+ ⇌ H2O + 5,10-Methenyltetrahydrofolate | cytosol | - | - | -
NADH oxidase | H+ + NADH + O2 → Hydrogen peroxide + NAD+ | cytosol | 1.6.3.1, 1.6.3.3 | contig00051_2 | -
Biomass reaction | 0.000223 10-Formyltetrahydrofolate + 0.513689 L-Alanine + 0.000223 S-Adenosyl-L-methionine + 0.295792 L-Arginine + 0.241055 L-Asparagine + 0.241055 L-Aspartate + 54.1248 ATP + 0.005205 Calcium + 0.005205 Chloride + 0.000576 CoA + 0.0001 Co2+ + 0.133508 CTP + 0.000709 Copper + 0.09158 L-Cysteine + 0.026166 DATP + 0.027017 DCTP + 0.027017 DGTP + 0.026166 DTTP + 0.000223 FAD + 0.006715 Fe2+ + 0.007808 Iron (Fe3+) + 0.26316 L-Glutamine + 0.26316 L-Glutamate + 0.612638 Glycine + 0.215096 GTP + 48.6015 H2O + 0.094738 L-Histidine + 0.290529 L-Isoleucine + 0.195193 Potassium + 0.450531 L-Leucine + 0.343161 L-Lysine + 0.153686 L-Methionine + 0.008675 Magnesium + 0.000223 5,10-Methylenetetrahydrofolate + 0.000691 Manganese + 0.0001 Menaquinol 8 + 0.001831 NAD+ + 0.000447 NADP+ + 0.185265 L-Phenylalanine + 0.221055 L-Proline + 0.000223 Pyridoxal 5'-phosphate + 0.000223 Riboflavin C17H20N4O6 + 0.215792 L-Serine + 0.004338 Sulfate + 0.000223 5,6,7,8-Tetrahydrofolate + 0.000223 Thiamine diphosphate + 0.253687 L-Threonine + 0.056843 L-Tryptophan + 0.137896 L-Tyrosine + 0.1 Undecaprenyl-diphospho-N-acetylmuramoyl-(N-acetylglucosamine)-L-ala-D-glu-meso-2,6-diaminopimeloyl-D-ala-D-ala + 0.144104 UTP + 0.423162 L-Valine + 0.000341 Zinc → 53.95 ADP + 53.95 H+ + 53.9457 Phosphate + 0.773903 Diphosphate | cytosol | - | - | -